Organism: Saccharomyces cerevisiae S288C
Source: YMDB

Proteins
Phosphatidylethanolamine N-methyltransferase (PEM1, YGR157W, P05374); Methylene-fatty-acyl-phospholipid synthase (OPI3, YJR073C, P05375)

Metabolites
S-Adenosylhomocysteine; S-Adenosylmethionine; S-Adenosyl-L-methionine; hydron; PA(16:0/16:1(9Z)); PC(14:1(9Z)/22:0); PE-NMe2(14:1(9Z)/22:0); PE-NMe(14:1(9Z)/22:0); PE(14:1(9Z)/22:0)

Reactions of these enzymes among the pathway's metabolites
1. PE(14:1(9Z)/22:0) + S-Adenosylmethionine => PE-NMe(14:1(9Z)/22:0) + Hydrogen Ion + S-Adenosylhomocysteine; enzyme: Phosphatidylethanolamine N-methyltransferase (PEM1)
2. PE-NMe(14:1(9Z)/22:0) + S-Adenosylmethionine => PE-NMe2(14:1(9Z)/22:0) + S-Adenosylhomocysteine + Hydrogen Ion; enzyme: Methylene-fatty-acyl-phospholipid synthase (OPI3)
3. PE-NMe2(14:1(9Z)/22:0) + S-Adenosylmethionine => S-Adenosylhomocysteine + Hydrogen Ion + PC(14:1(9Z)/22:0); enzyme: Methylene-fatty-acyl-phospholipid synthase (OPI3)
4. PE-NMe(14:1(9Z)/22:0) + S-Adenosyl-L-methionine => PE-NMe2(14:1(9Z)/22:0) + S-Adenosylhomocysteine + hydron; enzyme: Methylene-fatty-acyl-phospholipid synthase (OPI3)

Pathway: Phosphatidylcholine biosynthesis PC(14:1(9Z)/22:0) (PW002954)